One subsystem of Bifidobacterium_longum_NCC2705_SEED_model (yw595/SEED), a genome-scale metabolic model of Bifidobacterium longum NCC2705: 5 reactions and 4 genes.

reaction | equation | compartment | EC | gene rule | PMID
Sedoheptulose-7-phosphate:D-glyceraldehyde-3-phosphate | Glyceraldehyde3-phosphate + Sedoheptulose7-phosphate <-> D-fructose-6-phosphate + D-Erythrose4-phosphate | cytosol | 2.2.1.2 | peg.665 | -
D-Fructose 6-phosphate:D-glyceraldehyde-3-phosphate glycolaldehyde | D-fructose-6-phosphate + Glyceraldehyde3-phosphate <-> D-Xylulose5-phosphate + D-Erythrose4-phosphate | cytosol | 2.2.1.1 | peg.666 | -
D-Ribulose-5-phosphate 3-epimerase | D-Ribulose5-phosphate <-> D-Xylulose5-phosphate | cytosol | 5.1.3.1 | peg.701 | -
Sedoheptulose-7-phosphate:D-glyceraldehyde-3-phosphate | Glyceraldehyde3-phosphate + Sedoheptulose7-phosphate <-> ribose-5-phosphate + D-Xylulose5-phosphate | cytosol | 2.2.1.1 | peg.666 | -
beta-D-Glucose-6-phosphate:NADP+ 1-oxoreductase | NADP + beta-D-Glucose 6-phosphate <-> NADPH + H+ + 6-phospho-D-glucono-1-5-lactone | cytosol | 1.1.1.49 | peg.410 | -

Genes: peg.666, peg.665, peg.701, peg.410

Subsystem: Pentose phosphate pathway